Pyrimidine metabolism in Gardnerella vaginalis
Subsystem of 2702.528 (emmamglass/bacterialvaginosis_interactions), a genome-scale metabolic model of Gardnerella vaginalis. It holds 43 reactions and 42 genes.
The model file names no subsystems; reactions are grouped by the subsystem or pathway that their identifiers have in BiGG, VMH, KEGG or MetaCyc, so a group may be only a fragment of its pathway.
Identifiers like lor:AYI71_15225 are KEGG genes, often of other species, which seem to stand in for this genome's matching genes.

reaction | equation | compartment | EC | gene rule | PMID
P1,P4-Bis(5'-Uridyl)-Tetraphosphate Uridylohydrolase | UppppU + H2O → UTP + H+ + UMP | cytosol | 3.6.1.17 | lor:AYI71_15225 | -
CTP synthase | H2O + ATP + L-Glutamine + UTP → ADP + Phosphate + L-Glutamate + CTP + 2 H+ | cytosol | 6.3.4.2 | lre:Lreu_0230 | -
ATP:CDP phosphotransferase | ATP + CDP ⇌ ADP + CTP | cytosol | 2.7.4.6 | lor:AYI71_00865 | -
Utp:Ammonia Ligase (Adp-Forming) | ATP + NH3 + UTP → ADP + Phosphate + CTP + 2 H+ | cytosol | 6.3.4.2 | lre:Lreu_0230 | -
ATP:UDP phosphotransferase | ATP + UDP ⇌ ADP + UTP | cytosol | 2.7.4.6 | lor:AYI71_00865 | -
Ump Kinase | ATP + H+ + UMP ⇌ ADP + UDP | cytosol | 2.7.4.14, 2.7.4.22, 2.7.4.4 | lre:Lreu_0686 or lru:HMPREF0538_22018 | -
Rxnqt-4150 | H2O + UMP → Uridine + Phosphate | cytosol | 3.1.3.5 | bana:BARAN1_0251 or ibu:IB211_02952c | -
Cytidylate Kinase | CMP + ATP + H+ ⇌ ADP + CDP | cytosol | 2.7.4.14, 2.7.4.25 | lru:HMPREF0538_22018 | -
2'-Deoxycytidine diphosphate:oxidized-thioredoxin 2'-oxidoreductase | CDP + trdrd ⇌ dCDP + H2O + trdox | cytosol | 1.17.4.1 | jpo:G7058_09485 or gvg:HMPREF0421_21332 or lor:AYI71_04455 or lrt:LRI_1616 | -
Cytidylate Kinase | dCMP + ATP + H+ ⇌ ADP + dCDP | cytosol | 2.7.4.14, 2.7.4.25 | lru:HMPREF0538_22018 | -
Dcdp Phosphotransferase | ATP + dCDP ⇌ dCTP + ADP | cytosol | 2.7.4.6 | lor:AYI71_00865 | -
2'-Deoxyuridine 5'-diphosphate:oxidized-thioredoxin | UDP + trdrd ⇌ dUDP + H2O + trdox | cytosol | 1.17.4.1 | jpo:G7058_09485 or gvg:HMPREF0421_21332 or lor:AYI71_04455 or lrt:LRI_1616 | -
ATP:dUMP phosphotransferase | ATP + H+ + dUMP ⇌ ADP + dUDP | cytosol | 2.7.4.4, 2.7.4.9 | lrr:N134_01745 | -
Dudp Phosphotransferase | ATP + dUDP ⇌ ADP + dUTP | cytosol | 2.7.4.6 | lor:AYI71_00865 | -
Dutp Pyrophosphatase | dUTP + H2O → dUMP + PPi + 2 H+ | cytosol | 3.6.1.19, 3.6.1.23 | lre:Lreu_0542 or lmu:LBLM1_02595 or lrr:N134_01585 or ntr:B0W44_04475 or mur:EQY75_08890 | -
ATP:deoxyuridine 5'-phosphotransferase | Deoxyuridine + ATP ⇌ ADP + H+ + dUMP | cytosol | 2.7.1.21 | lre:Lreu_0451 | -
Dcmp Aminohydrolase | H2O + H+ + dCMP ⇌ NH3 + dUMP | cytosol | 3.5.4.12 | lre:Lreu_0644 | -
5'-Nucleotidase (Dump) | H2O + dUMP → Phosphate + Deoxyuridine | cytosol | 3.1.3.5 | bana:BARAN1_0251 or ibu:IB211_02952c | -
5,10-Methylenetetrahydrofolate:dUMP C-methyltransferase | 5-10-Methylenetetrahydrofolate + dUMP → dTMP + Dihydrofolate | cytosol | 2.1.1.45 | lor:AYI71_04170 | -
ATP:thymidine 5'-phosphotransferase | Thymidine + ATP ⇌ dTMP + ADP + H+ | cytosol | 2.7.1.21 | lre:Lreu_0451 | -
5'-nucleotidase (dTMP) | H2O + dTMP → Phosphate + Thymidine | cytosol | 3.1.3.35, 3.1.3.5 | bana:BARAN1_0251 or ibu:IB211_02952c | -
Thymidylate Kinase | ATP + H+ + dTMP ⇌ dTDP + ADP | cytosol | 2.7.4.12, 2.7.4.13, 2.7.4.9 | lrr:N134_01745 | -
Dtdp Phosphotransferase | ATP + dTDP ⇌ TTP + ADP | cytosol | 2.7.4.6 | lor:AYI71_00865 | -
Thioredoxin Reductase (Nadph) | NADPH + H+ + trdox ⇌ NADP + trdrd | cytosol | 1.6.4.5, 1.8.1.9 | cte:CT1512 or lrr:N134_01965 or rha:RHA1_ro08878 or lrt:LRI_0841 or mcht:MCHIJ_41150 or tto:Thethe_00299 | -
5-Methylcytosine aminohydrolase | 5-Methylcytosine + H2O + H+ ⇌ Thymine + NH3 | cytosol | 3.5.4.1 | plen:EIM92_03360 or lru:HMPREF0538_21437 or sfa:Sfla_2548 | -
CARBPSYN-RXN | H2O + 2 ATP + L-Glutamine + H2CO3 → Carbamoylphosphate + 2 ADP + Phosphate + L-Glutamate + 2 H+ | cytosol | 6.3.5.5 | haxi:HAALTHF_04080n or lrt:LRI_1037 or lrt:LRI_1036 | -
ASPCARBTRANS-RXN | L-Aspartate + Carbamoylphosphate → Phosphate + H+ + N-Carbamoyl-L-aspartate | cytosol | 2.1.3.2 | lor:AYI71_00940 | -
Dihydroorotase | N-Carbamoyl-L-aspartate + H+ ⇌ S-Dihydroorotate + H2O | cytosol | 3.5.2.3 | lmu:LBLM1_07480 | -
Dihydroorotate Dehydrogenase (Ambiguous) | O2 + S-Dihydroorotate → H2O2 + Orotate | cytosol | 1.3.3.1, 1.3.98.1 | lagl:BEN83_03670 | -
OPRT | PPi + H+ + Orotidylic acid ⇌ Orotate + PRPP | cytosol | 2.4.2.10 | acou:A5CBH24_14940 or lrt:LRI_1831 | -
UMP diphosphorylase | Uracil + PRPP → PPi + H+ + UMP | cytosol | 2.4.2.9 | lor:AYI71_15855 or lrf:LAR_0068 | -
ODCase | Orotidylic acid + H+ → CO2 + UMP | cytosol | 4.1.1.23 | lmu:LBLM1_10625 | -
Cytidine-5'-Monophosphate Phosphoribohydrolase | H2O + CMP ⇌ Cytosine + alpha-D-Ribose 5-phosphate | cytosol | 3.2.2.10 | hde:HDEF_0153 | -
Cytosine aminohydrolase | Cytosine + H2O + H+ → NH3 + Uracil | cytosol | 3.5.4.1 | plen:EIM92_03360 or lru:HMPREF0538_21437 or sfa:Sfla_2548 | -
Beta-ureidopropionase | 3-Ureidopropanoate + H2O + 2 H+ → CO2 + NH3 + beta-Alanine | cytosol | 3.5.1.6 | rbn:RBXJA2T_00395 | -
3-Ureidoisobutyrate amidohydrolase | 3-Ureidoisobutyrate + H2O + 2 H+ → L-3-Amino-isobutyrate + CO2 + NH3 | cytosol | 3.5.1.6 | rbn:RBXJA2T_00395 | -
5'-Nucleotidase (Dcmp) | H2O + dCMP → Deoxycytidine + Phosphate | cytosol | 3.1.3.-, 3.1.3.5 | bana:BARAN1_0251 or ibu:IB211_02952c | -
Cytidine-5'-Monophosphate Phosphohydrolase | H2O + CMP → Cytidine + Phosphate | cytosol | 3.1.3.5, 3.1.3.91 | bana:BARAN1_0251 or ibu:IB211_02952c | -
Atp:2'-Deoxy-5-Hydroxymethylcytidine-5'-Diphosphate Phosphotransferase | 2'-Deoxy-5-hydroxymethylcytidine-5'-diphosphate + ATP ⇌ 2'-Deoxy-5-hydroxymethylcytidine-5'-triphosphate + ADP | cytosol | 2.7.4.6 | lor:AYI71_00865 | -
2',3'-Cyclic UMP 3'-nucleotidohydrolase | 2',3'-Cyclic UMP + H2O ⇌ 3'-UMP + H+ | cytosol | 3.1.4.16 | ibu:IB211_02952c | -
3'-nucleotidase (3'-UMP) | H2O + 3'-UMP → Phosphate + Uridine | cytosol | 3.1.3.6 | ibu:IB211_02952c | -
2',3'-Cyclic CMP 3'-nucleotidohydrolase | 2',3'-Cyclic CMP + H2O ⇌ 3'-CMP + H+ | cytosol | 3.1.4.16 | ibu:IB211_02952c | -
3'-nucleotidase (3'-cMP) | H2O + 3'-CMP → Phosphate + Cytidine | cytosol | 3.1.3.6 | ibu:IB211_02952c | -

Genes: lre:Lreu_0542, lmu:LBLM1_02595, lrr:N134_01585, ntr:B0W44_04475, mur:EQY75_08890, lmu:LBLM1_07480, jpo:G7058_09485, gvg:HMPREF0421_21332, lor:AYI71_04455, lrt:LRI_1616, cte:CT1512, lrr:N134_01965, rha:RHA1_ro08878, lrt:LRI_0841, mcht:MCHIJ_41150, tto:Thethe_00299, lor:AYI71_15225, lre:Lreu_0686, lru:HMPREF0538_22018, lor:AYI71_15855, lrf:LAR_0068, lre:Lreu_0451, plen:EIM92_03360, lru:HMPREF0538_21437, sfa:Sfla_2548, haxi:HAALTHF_04080n, lrt:LRI_1037, lrt:LRI_1036, lmu:LBLM1_10625, acou:A5CBH24_14940, lrt:LRI_1831, lre:Lreu_0644, hde:HDEF_0153, rbn:RBXJA2T_00395, lre:Lreu_0230, bana:BARAN1_0251, ibu:IB211_02952c, lrr:N134_01745, lagl:BEN83_03670, lor:AYI71_00940, lor:AYI71_04170, lor:AYI71_00865